One subsystem of Mada106 (Talon-Jost/SynCom), a genome-scale metabolic model of an organism or community that the file does not name: 15 reactions and 1 gene.

reaction | equation | compartment | EC | gene rule | PMID
cellobiose glucohydrolase | H2O + CELB → 2 beta-D-Glucose | cytosol | 3.2.1.21 | gnl_DSMZ_unitig_0_quiver_consensus_1461178_1459841 | -
cellobiose glucohydrolase | H2O + CELB → 2 D-Glucose | cytosol | 3.2.1.21 | gnl_DSMZ_unitig_0_quiver_consensus_1461178_1459841 | -
beta-glucosidase (methyl-alpha-D-glucoside) | H2O + alpha-Methyl-D-glucoside ⇌ D-Glucose + Methanol | cytosol | 3.2.1.21 | gnl_DSMZ_unitig_0_quiver_consensus_1461178_1459841 | -
beta-glucosidase | H2O + beta-Methylglucoside ⇌ D-Glucose + Methanol | cytosol | 3.2.1.21 | gnl_DSMZ_unitig_0_quiver_consensus_1461178_1459841 | -
beta-D-Glucosyl-2-coumarinate glucohydrolase | H2O + beta-D-Glucosyl-2-coumarinate → D-Glucose + 2-Coumarinate | cytosol | 3.2.1.21 | gnl_DSMZ_unitig_0_quiver_consensus_1461178_1459841 | -
D-Glucoside glucohydrolase | H2O + D-Glucoside → D-Glucose + ROH | cytosol | 3.2.1.21 | gnl_DSMZ_unitig_0_quiver_consensus_1461178_1459841 | -
Cyanoglycoside glucohydrolase | H2O + Cyanoglycoside → D-Glucose + Cyanohydrin | cytosol | 3.2.1.21 | gnl_DSMZ_unitig_0_quiver_consensus_1461178_1459841 | -
cellobiose glucohydrolase | H2O + beta-Cellobiose → 2 beta-D-Glucose | cytosol | 3.2.1.21 | gnl_DSMZ_unitig_0_quiver_consensus_1461178_1459841 | -
cellobiose glucohydrolase | H2O + alpha-Cellobiose → 2 ALPHA-D-GLUCOSE | cytosol | 3.2.1.21 | gnl_DSMZ_unitig_0_quiver_consensus_1461178_1459841 | -
Cyanoglycoside glucohydrolase | H2O + Cyanoglycoside → beta-D-Glucose + Cyanohydrin | cytosol | 3.2.1.21 | gnl_DSMZ_unitig_0_quiver_consensus_1461178_1459841 | -
Cyanoglycoside glucohydrolase | H2O + Cyanoglycoside → Cyanohydrin + ALPHA-D-GLUCOSE | cytosol | 3.2.1.21 | gnl_DSMZ_unitig_0_quiver_consensus_1461178_1459841 | -
beta-D-Glucosyl-2-coumarinate glucohydrolase | H2O + beta-D-Glucosyl-2-coumarinate → beta-D-Glucose + 2-Coumarinate | cytosol | 3.2.1.21 | gnl_DSMZ_unitig_0_quiver_consensus_1461178_1459841 | -
beta-D-Glucosyl-2-coumarinate glucohydrolase | H2O + beta-D-Glucosyl-2-coumarinate → 2-Coumarinate + ALPHA-D-GLUCOSE | cytosol | 3.2.1.21 | gnl_DSMZ_unitig_0_quiver_consensus_1461178_1459841 | -
1,4-beta-D-Glucan glucohydrolase | H2O + Cellulose → beta-D-Glucose | cytosol | 3.2.1.21 | gnl_DSMZ_unitig_0_quiver_consensus_1461178_1459841 | -
Extracellular cellulose degradation | 499 H2O + Cellulose-e0 → 500 D-Glucose | extracellular space | 3.2.1.21 | gnl_DSMZ_unitig_0_quiver_consensus_1461178_1459841 | -

Subsystem: coumarin biosynthesis (via 2-coumarate)